LWP-GS in an organism or community that the file does not name
Subsystem of C_symbiosum (DriesClose/Validation-PaRMMoSaHN), a genome-scale metabolic model of an organism or community that the file does not name. It holds 3 reactions and 3 genes.

reaction | equation | compartment | EC | gene rule | PMID
rxn00690_c0: Formate:tetrahydrofolate ligase (ADP-forming) | ATP + Formate + Tetrahydrofolate => Phosphate + ADP + 10-Formyltetrahydrofolate | cytosol | 6.3.4.3 | NOEMGP_10520 | -
rxn01211_c0: 5,10-Methenyltetrahydrofolate 5-hydrolase(decyclizing) | H2O + 5-10-Methenyltetrahydrofolate <=> H+ + 10-Formyltetrahydrofolate | cytosol | 3.5.4.9 | NOEMGP_09010 or NOEMGP_10090 | -
rxn00907_c0: 5,10-methylenetetrahydrofolate:NADP+ oxidoreductase | NADP + 5-10-Methylenetetrahydrofolate <=> NADPH + 5-10-Methenyltetrahydrofolate | cytosol | 1.5.1.5 | NOEMGP_09010 or NOEMGP_10090 | -

Genes: NOEMGP_10520, NOEMGP_09010, NOEMGP_10090